One subsystem of modelKMX_SOD (edkerk/pcSecYeastSpecies), a genome-scale metabolic model of an organism or community that the file does not name: 21468 reactions and 269 genes (part 73 of 97).
The model file names no subsystems; reactions are grouped by the subsystem or pathway that their identifiers have in BiGG, VMH, KEGG or MetaCyc, so a group may be only a fragment of its pathway.

15195. symport: D-mannitol, H+ [e]<=>[c]
   H+ [extracellular] + D-mannitol [extracellular] => H+ [cytoplasm] + D-mannitol [cytoplasm]
   Genes: KLMA_80005

15196. active diffusion: D-mannitol [c]=>[e]
   ATP [cytoplasm] + H2O [cytoplasm] + D-mannitol [cytoplasm] => H+ [cytoplasm] + ADP [cytoplasm] + phosphate [cytoplasm] + D-mannitol [extracellular]
   Genes: KLMA_40459

15197. symport: D-mannitol, H+ [e]<=>[c]
   H+ [extracellular] + D-mannitol [extracellular] => H+ [cytoplasm] + D-mannitol [cytoplasm]
   Genes: KLMA_20638

15198. active diffusion: D-mannitol [c]=>[e]
   ATP [cytoplasm] + H2O [cytoplasm] + D-mannitol [cytoplasm] => H+ [cytoplasm] + ADP [cytoplasm] + phosphate [cytoplasm] + D-mannitol [extracellular]
   Genes: KLMA_40511

15199. symport: D-mannitol, H+ [e]<=>[c]
   H+ [extracellular] + D-mannitol [extracellular] => H+ [cytoplasm] + D-mannitol [cytoplasm]
   Genes: KLMA_50363

15200. active diffusion: D-mannitol [c]=>[e]
   ATP [cytoplasm] + H2O [cytoplasm] + D-mannitol [cytoplasm] => H+ [cytoplasm] + ADP [cytoplasm] + phosphate [cytoplasm] + D-mannitol [extracellular]
   Genes: KLMA_60198

15201. symport: D-mannitol, H+ [e]<=>[c]
   H+ [extracellular] + D-mannitol [extracellular] => H+ [cytoplasm] + D-mannitol [cytoplasm]
   Genes: KLMA_10545

15202. active diffusion: D-mannitol [c]=>[e]
   ATP [cytoplasm] + H2O [cytoplasm] + D-mannitol [cytoplasm] => H+ [cytoplasm] + ADP [cytoplasm] + phosphate [cytoplasm] + D-mannitol [extracellular]
   Genes: KLMA_70295

15203. symport: D-mannitol, H+ [e]<=>[c]
   H+ [extracellular] + D-mannitol [extracellular] => H+ [cytoplasm] + D-mannitol [cytoplasm]
   Genes: KLMA_50364

15204. active diffusion: D-mannitol [c]=>[e]
   ATP [cytoplasm] + H2O [cytoplasm] + D-mannitol [cytoplasm] => H+ [cytoplasm] + ADP [cytoplasm] + phosphate [cytoplasm] + D-mannitol [extracellular]
   Genes: KLMA_20626

15205. symport: D-mannitol, H+ [e]<=>[c]
   H+ [extracellular] + D-mannitol [extracellular] => H+ [cytoplasm] + D-mannitol [cytoplasm]
   Genes: KLMA_60507

15206. active diffusion: D-mannitol [c]=>[e]
   ATP [cytoplasm] + H2O [cytoplasm] + D-mannitol [cytoplasm] => H+ [cytoplasm] + ADP [cytoplasm] + phosphate [cytoplasm] + D-mannitol [extracellular]
   Genes: KLMA_20193

15207. symport: D-mannitol, H+ [e]<=>[c]
   H+ [extracellular] + D-mannitol [extracellular] => H+ [cytoplasm] + D-mannitol [cytoplasm]
   Genes: KLMA_30607

15208. active diffusion: D-mannitol [c]=>[e]
   ATP [cytoplasm] + H2O [cytoplasm] + D-mannitol [cytoplasm] => H+ [cytoplasm] + ADP [cytoplasm] + phosphate [cytoplasm] + D-mannitol [extracellular]
   Genes: KLMA_80337

15209. symport: D-mannitol, H+ [e]<=>[c]
   H+ [extracellular] + D-mannitol [extracellular] => H+ [cytoplasm] + D-mannitol [cytoplasm]
   Genes: KLMA_60180

15210. active diffusion: D-mannitol [c]=>[e]
   ATP [cytoplasm] + H2O [cytoplasm] + D-mannitol [cytoplasm] => H+ [cytoplasm] + ADP [cytoplasm] + phosphate [cytoplasm] + D-mannitol [extracellular]
   Genes: KLMA_50550

15211. symport: D-mannitol, H+ [e]<=>[c]
   H+ [extracellular] + D-mannitol [extracellular] => H+ [cytoplasm] + D-mannitol [cytoplasm]
   Genes: KLMA_70145

15212. symport: D-mannitol, H+ [e]<=>[c]
   H+ [cytoplasm] + D-mannitol [cytoplasm] => H+ [extracellular] + D-mannitol [extracellular]
   Genes: KLMA_50362

15213. symport: D-mannitol, H+ [e]<=>[c]
   H+ [extracellular] + D-mannitol [extracellular] => H+ [cytoplasm] + D-mannitol [cytoplasm]
   Genes: KLMA_80101

15214. symport: D-mannitol, H+ [e]<=>[c]
   H+ [cytoplasm] + D-mannitol [cytoplasm] => H+ [extracellular] + D-mannitol [extracellular]
   Genes: KLMA_20402

15215. symport: D-mannitol, H+ [e]<=>[c]
   H+ [extracellular] + D-mannitol [extracellular] => H+ [cytoplasm] + D-mannitol [cytoplasm]
   Genes: KLMA_10546

15216. symport: D-mannitol, H+ [e]<=>[c]
   H+ [cytoplasm] + D-mannitol [cytoplasm] => H+ [extracellular] + D-mannitol [extracellular]
   Genes: KLMA_20580

15217. symport: D-mannitol, H+ [e]<=>[c]
   H+ [extracellular] + D-mannitol [extracellular] => H+ [cytoplasm] + D-mannitol [cytoplasm]
   Genes: KLMA_10547

15218. symport: D-mannitol, H+ [e]<=>[c]
   H+ [cytoplasm] + D-mannitol [cytoplasm] => H+ [extracellular] + D-mannitol [extracellular]
   Genes: KLMA_70050

15219. symport: D-mannitol, H+ [e]<=>[c]
   H+ [extracellular] + D-mannitol [extracellular] => H+ [cytoplasm] + D-mannitol [cytoplasm]
   Genes: KLMA_50032

15220. symport: D-mannitol, H+ [e]<=>[c]
   H+ [cytoplasm] + D-mannitol [cytoplasm] => H+ [extracellular] + D-mannitol [extracellular]
   Genes: KLMA_20830

15221. symport: D-mannitol, H+ [e]<=>[c]
   H+ [extracellular] + D-mannitol [extracellular] => H+ [cytoplasm] + D-mannitol [cytoplasm]
   Genes: KLMA_80389

15222. symport: D-mannitol, H+ [e]<=>[c]
   H+ [cytoplasm] + D-mannitol [cytoplasm] => H+ [extracellular] + D-mannitol [extracellular]
   Genes: KLMA_30010

15223. symport: D-mannitol, H+ [e]<=>[c]
   H+ [extracellular] + D-mannitol [extracellular] => H+ [cytoplasm] + D-mannitol [cytoplasm]
   Genes: KLMA_70003

15224. symport: D-mannitol, H+ [e]<=>[c]
   H+ [cytoplasm] + D-mannitol [cytoplasm] => H+ [extracellular] + D-mannitol [extracellular]
   Genes: KLMA_30728

15225. symport: D-mannitol, H+ [e]<=>[c]
   H+ [extracellular] + D-mannitol [extracellular] => H+ [cytoplasm] + D-mannitol [cytoplasm]
   Genes: KLMA_80273

15226. symport: D-mannitol, H+ [e]<=>[c]
   H+ [cytoplasm] + D-mannitol [cytoplasm] => H+ [extracellular] + D-mannitol [extracellular]
   Genes: KLMA_80005

15227. symport: D-mannitol, H+ [e]<=>[c]
   H+ [extracellular] + D-mannitol [extracellular] => H+ [cytoplasm] + D-mannitol [cytoplasm]
   Genes: KLMA_50360

15228. symport: D-mannitol, H+ [e]<=>[c]
   H+ [cytoplasm] + D-mannitol [cytoplasm] => H+ [extracellular] + D-mannitol [extracellular]
   Genes: KLMA_20638

15229. symport: D-mannitol, H+ [e]<=>[c]
   H+ [extracellular] + D-mannitol [extracellular] => H+ [cytoplasm] + D-mannitol [cytoplasm]
   Genes: KLMA_50361

15230. symport: D-mannitol, H+ [e]<=>[c]
   H+ [cytoplasm] + D-mannitol [cytoplasm] => H+ [extracellular] + D-mannitol [extracellular]
   Genes: KLMA_50363

15231. antiport: D-mannitol vs H+ [e]<=>[c]
   H+ [cytoplasm] + D-mannitol [extracellular] => D-mannitol [cytoplasm] + H+ [extracellular]
   Genes: KLMA_30001

15232. symport: D-mannitol, H+ [e]<=>[c]
   H+ [cytoplasm] + D-mannitol [cytoplasm] => H+ [extracellular] + D-mannitol [extracellular]
   Genes: KLMA_10545

15233. antiport: D-mannitol vs H+ [e]<=>[c]
   H+ [cytoplasm] + D-mannitol [extracellular] => D-mannitol [cytoplasm] + H+ [extracellular]
   Genes: KLMA_50001

15234. symport: D-mannitol, H+ [e]<=>[c]
   H+ [cytoplasm] + D-mannitol [cytoplasm] => H+ [extracellular] + D-mannitol [extracellular]
   Genes: KLMA_50364

15235. antiport: D-mannitol vs H+ [e]<=>[c]
   H+ [cytoplasm] + D-mannitol [extracellular] => D-mannitol [cytoplasm] + H+ [extracellular]
   Genes: KLMA_50327

15236. symport: D-mannitol, H+ [e]<=>[c]
   H+ [cytoplasm] + D-mannitol [cytoplasm] => H+ [extracellular] + D-mannitol [extracellular]
   Genes: KLMA_60507

15237. antiport: D-mannitol vs H+ [e]<=>[c]
   H+ [cytoplasm] + D-mannitol [extracellular] => D-mannitol [cytoplasm] + H+ [extracellular]
   Genes: KLMA_60558

15238. symport: D-mannitol, H+ [e]<=>[c]
   H+ [cytoplasm] + D-mannitol [cytoplasm] => H+ [extracellular] + D-mannitol [extracellular]
   Genes: KLMA_30607

15239. antiport: D-mannitol vs H+ [e]<=>[c]
   H+ [cytoplasm] + D-mannitol [extracellular] => D-mannitol [cytoplasm] + H+ [extracellular]
   Genes: KLMA_70001

15240. symport: D-mannitol, H+ [e]<=>[c]
   H+ [cytoplasm] + D-mannitol [cytoplasm] => H+ [extracellular] + D-mannitol [extracellular]
   Genes: KLMA_60180

15241. antiport: D-mannitol vs H+ [e]<=>[c]
   H+ [cytoplasm] + D-mannitol [extracellular] => D-mannitol [cytoplasm] + H+ [extracellular]
   Genes: KLMA_50233

15242. symport: D-mannitol, H+ [e]<=>[c]
   H+ [cytoplasm] + D-mannitol [cytoplasm] => H+ [extracellular] + D-mannitol [extracellular]
   Genes: KLMA_70145

15243. antiport: D-mannitol vs H+ [e]<=>[c]
   H+ [cytoplasm] + D-mannitol [extracellular] => D-mannitol [cytoplasm] + H+ [extracellular]
   Genes: KLMA_30276

15244. symport: D-mannitol, H+ [e]<=>[c]
   H+ [cytoplasm] + D-mannitol [cytoplasm] => H+ [extracellular] + D-mannitol [extracellular]
   Genes: KLMA_80101

15245. antiport: D-mannitol vs H+ [e]<=>[c]
   H+ [cytoplasm] + D-mannitol [extracellular] => D-mannitol [cytoplasm] + H+ [extracellular]
   Genes: KLMA_40096

15246. symport: D-mannitol, H+ [e]<=>[c]
   H+ [cytoplasm] + D-mannitol [cytoplasm] => H+ [extracellular] + D-mannitol [extracellular]
   Genes: KLMA_10546

15247. antiport: D-mannitol vs H+ [e]<=>[c]
   H+ [cytoplasm] + D-mannitol [extracellular] => D-mannitol [cytoplasm] + H+ [extracellular]
   Genes: KLMA_20544

15248. symport: D-mannitol, H+ [e]<=>[c]
   H+ [cytoplasm] + D-mannitol [cytoplasm] => H+ [extracellular] + D-mannitol [extracellular]
   Genes: KLMA_10547

15249. antiport: D-mannitol vs H+ [e]<=>[c]
   H+ [cytoplasm] + D-mannitol [extracellular] => D-mannitol [cytoplasm] + H+ [extracellular]
   Genes: KLMA_20151

15250. symport: D-mannitol, H+ [e]<=>[c]
   H+ [cytoplasm] + D-mannitol [cytoplasm] => H+ [extracellular] + D-mannitol [extracellular]
   Genes: KLMA_50032

15251. antiport: D-mannitol vs H+ [e]<=>[c]
   H+ [cytoplasm] + D-mannitol [extracellular] => D-mannitol [cytoplasm] + H+ [extracellular]
   Genes: KLMA_80174

15252. symport: D-mannitol, H+ [e]<=>[c]
   H+ [cytoplasm] + D-mannitol [cytoplasm] => H+ [extracellular] + D-mannitol [extracellular]
   Genes: KLMA_80389

15253. antiport: D-mannitol vs H+ [e]<=>[c]
   H+ [cytoplasm] + D-mannitol [extracellular] => D-mannitol [cytoplasm] + H+ [extracellular]
   Genes: KLMA_40084

15254. symport: D-mannitol, H+ [e]<=>[c]
   H+ [cytoplasm] + D-mannitol [cytoplasm] => H+ [extracellular] + D-mannitol [extracellular]
   Genes: KLMA_70003

15255. antiport: D-mannitol vs H+ [e]<=>[c]
   H+ [cytoplasm] + D-mannitol [extracellular] => D-mannitol [cytoplasm] + H+ [extracellular]
   Genes: KLMA_50139

15256. symport: D-mannitol, H+ [e]<=>[c]
   H+ [cytoplasm] + D-mannitol [cytoplasm] => H+ [extracellular] + D-mannitol [extracellular]
   Genes: KLMA_80273

15257. antiport: D-mannitol vs H+ [e]<=>[c]
   H+ [cytoplasm] + D-mannitol [extracellular] => D-mannitol [cytoplasm] + H+ [extracellular]
   Genes: KLMA_10519

15258. symport: D-mannitol, H+ [e]<=>[c]
   H+ [cytoplasm] + D-mannitol [cytoplasm] => H+ [extracellular] + D-mannitol [extracellular]
   Genes: KLMA_50360

15259. antiport: D-mannitol vs H+ [e]<=>[c]
   H+ [cytoplasm] + D-mannitol [extracellular] => D-mannitol [cytoplasm] + H+ [extracellular]
   Genes: KLMA_10008

15260. symport: D-mannitol, H+ [e]<=>[c]
   H+ [cytoplasm] + D-mannitol [cytoplasm] => H+ [extracellular] + D-mannitol [extracellular]
   Genes: KLMA_50361

15261. antiport: D-mannitol vs H+ [e]<=>[c]
   H+ [cytoplasm] + D-mannitol [extracellular] => D-mannitol [cytoplasm] + H+ [extracellular]
   Genes: KLMA_10010

15262. antiport: D-mannitol vs H+ [e]<=>[c]
   D-mannitol [cytoplasm] + H+ [extracellular] => H+ [cytoplasm] + D-mannitol [extracellular]
   Genes: KLMA_30001

15263. antiport: D-mannitol vs H+ [e]<=>[c]
   H+ [cytoplasm] + D-mannitol [extracellular] => D-mannitol [cytoplasm] + H+ [extracellular]
   Genes: KLMA_40087

15264. antiport: D-mannitol vs H+ [e]<=>[c]
   D-mannitol [cytoplasm] + H+ [extracellular] => H+ [cytoplasm] + D-mannitol [extracellular]
   Genes: KLMA_50001

15265. antiport: D-mannitol vs H+ [e]<=>[c]
   H+ [cytoplasm] + D-mannitol [extracellular] => D-mannitol [cytoplasm] + H+ [extracellular]
   Genes: KLMA_10789

15266. antiport: D-mannitol vs H+ [e]<=>[c]
   D-mannitol [cytoplasm] + H+ [extracellular] => H+ [cytoplasm] + D-mannitol [extracellular]
   Genes: KLMA_50327

15267. antiport: D-mannitol vs H+ [e]<=>[c]
   H+ [cytoplasm] + D-mannitol [extracellular] => D-mannitol [cytoplasm] + H+ [extracellular]
   Genes: KLMA_40627

15268. antiport: D-mannitol vs H+ [e]<=>[c]
   D-mannitol [cytoplasm] + H+ [extracellular] => H+ [cytoplasm] + D-mannitol [extracellular]
   Genes: KLMA_60558

15269. antiport: D-mannitol vs H+ [e]<=>[c]
   H+ [cytoplasm] + D-mannitol [extracellular] => D-mannitol [cytoplasm] + H+ [extracellular]
   Genes: KLMA_80071

15270. antiport: D-mannitol vs H+ [e]<=>[c]
   D-mannitol [cytoplasm] + H+ [extracellular] => H+ [cytoplasm] + D-mannitol [extracellular]
   Genes: KLMA_70001

15271. antiport: D-mannitol vs H+ [e]<=>[c]
   H+ [cytoplasm] + D-mannitol [extracellular] => D-mannitol [cytoplasm] + H+ [extracellular]
   Genes: KLMA_10009

15272. antiport: D-mannitol vs H+ [e]<=>[c]
   D-mannitol [cytoplasm] + H+ [extracellular] => H+ [cytoplasm] + D-mannitol [extracellular]
   Genes: KLMA_50233

15273. antiport: D-mannitol vs H+ [e]<=>[c]
   D-mannitol [cytoplasm] + H+ [extracellular] => H+ [cytoplasm] + D-mannitol [extracellular]
   Genes: KLMA_30276

15274. antiport: D-mannitol vs H+ [e]<=>[c]
   D-mannitol [cytoplasm] + H+ [extracellular] => H+ [cytoplasm] + D-mannitol [extracellular]
   Genes: KLMA_40096

15275. antiport: D-mannitol vs H+ [e]<=>[c]
   D-mannitol [cytoplasm] + H+ [extracellular] => H+ [cytoplasm] + D-mannitol [extracellular]
   Genes: KLMA_20544

15276. antiport: D-mannitol vs H+ [e]<=>[c]
   D-mannitol [cytoplasm] + H+ [extracellular] => H+ [cytoplasm] + D-mannitol [extracellular]
   Genes: KLMA_20151

15277. antiport: D-mannitol vs H+ [e]<=>[c]
   D-mannitol [cytoplasm] + H+ [extracellular] => H+ [cytoplasm] + D-mannitol [extracellular]
   Genes: KLMA_80174

15278. antiport: D-mannitol vs H+ [e]<=>[c]
   D-mannitol [cytoplasm] + H+ [extracellular] => H+ [cytoplasm] + D-mannitol [extracellular]
   Genes: KLMA_40084

15279. antiport: D-mannitol vs H+ [e]<=>[c]
   D-mannitol [cytoplasm] + H+ [extracellular] => H+ [cytoplasm] + D-mannitol [extracellular]
   Genes: KLMA_50139

15280. antiport: D-mannitol vs H+ [e]<=>[c]
   D-mannitol [cytoplasm] + H+ [extracellular] => H+ [cytoplasm] + D-mannitol [extracellular]
   Genes: KLMA_10519

15281. antiport: D-mannitol vs H+ [e]<=>[c]
   D-mannitol [cytoplasm] + H+ [extracellular] => H+ [cytoplasm] + D-mannitol [extracellular]
   Genes: KLMA_10008

15282. antiport: D-mannitol vs H+ [e]<=>[c]
   D-mannitol [cytoplasm] + H+ [extracellular] => H+ [cytoplasm] + D-mannitol [extracellular]
   Genes: KLMA_10010

15283. antiport: D-mannitol vs H+ [e]<=>[c]
   D-mannitol [cytoplasm] + H+ [extracellular] => H+ [cytoplasm] + D-mannitol [extracellular]
   Genes: KLMA_40087

15284. antiport: D-mannitol vs H+ [e]<=>[c]
   D-mannitol [cytoplasm] + H+ [extracellular] => H+ [cytoplasm] + D-mannitol [extracellular]
   Genes: KLMA_10789

15285. antiport: D-mannitol vs H+ [e]<=>[c]
   D-mannitol [cytoplasm] + H+ [extracellular] => H+ [cytoplasm] + D-mannitol [extracellular]
   Genes: KLMA_40627

15286. antiport: D-mannitol vs H+ [e]<=>[c]
   D-mannitol [cytoplasm] + H+ [extracellular] => H+ [cytoplasm] + D-mannitol [extracellular]
   Genes: KLMA_80071

15287. antiport: D-mannitol vs H+ [e]<=>[c]
   D-mannitol [cytoplasm] + H+ [extracellular] => H+ [cytoplasm] + D-mannitol [extracellular]
   Genes: KLMA_10009

15288. active diffusion: decanoate [c]=>[e]
   ATP [cytoplasm] + H2O [cytoplasm] + decanoate [cytoplasm] => H+ [cytoplasm] + ADP [cytoplasm] + phosphate [cytoplasm] + decanoate [extracellular]
   Genes: KLMA_80322

15289. active diffusion: decanoate [e]=>[c]
   H2O [extracellular] + decanoate [extracellular] + ATP [extracellular] => decanoate [cytoplasm] + H+ [extracellular] + phosphate [extracellular] + ADP [extracellular]
   Genes: KLMA_80322

15290. active diffusion: decanoate [c]=>[e]
   ATP [cytoplasm] + H2O [cytoplasm] + decanoate [cytoplasm] => H+ [cytoplasm] + ADP [cytoplasm] + phosphate [cytoplasm] + decanoate [extracellular]
   Genes: KLMA_10811

15291. active diffusion: decanoate [e]=>[c]
   H2O [extracellular] + decanoate [extracellular] + ATP [extracellular] => decanoate [cytoplasm] + H+ [extracellular] + phosphate [extracellular] + ADP [extracellular]
   Genes: KLMA_10811

15292. active diffusion: decanoate [c]=>[e]
   ATP [cytoplasm] + H2O [cytoplasm] + decanoate [cytoplasm] => H+ [cytoplasm] + ADP [cytoplasm] + phosphate [cytoplasm] + decanoate [extracellular]
   Genes: KLMA_20093

15293. active diffusion: decanoate [e]=>[c]
   H2O [extracellular] + decanoate [extracellular] + ATP [extracellular] => decanoate [cytoplasm] + H+ [extracellular] + phosphate [extracellular] + ADP [extracellular]
   Genes: KLMA_20093

15294. active diffusion: decanoate [c]=>[e]
   ATP [cytoplasm] + H2O [cytoplasm] + decanoate [cytoplasm] => H+ [cytoplasm] + ADP [cytoplasm] + phosphate [cytoplasm] + decanoate [extracellular]
   Genes: KLMA_50087

15295. active diffusion: decanoate [e]=>[c]
   H2O [extracellular] + decanoate [extracellular] + ATP [extracellular] => decanoate [cytoplasm] + H+ [extracellular] + phosphate [extracellular] + ADP [extracellular]
   Genes: KLMA_50087

15296. active diffusion: decanoate [c]=>[e]
   ATP [cytoplasm] + H2O [cytoplasm] + decanoate [cytoplasm] => H+ [cytoplasm] + ADP [cytoplasm] + phosphate [cytoplasm] + decanoate [extracellular]
   Genes: KLMA_10353

15297. active diffusion: decanoate [e]=>[c]
   H2O [extracellular] + decanoate [extracellular] + ATP [extracellular] => decanoate [cytoplasm] + H+ [extracellular] + phosphate [extracellular] + ADP [extracellular]
   Genes: KLMA_10353

15298. active diffusion: decanoate [c]=>[e]
   ATP [cytoplasm] + H2O [cytoplasm] + decanoate [cytoplasm] => H+ [cytoplasm] + ADP [cytoplasm] + phosphate [cytoplasm] + decanoate [extracellular]
   Genes: KLMA_60294

15299. active diffusion: decanoate [e]=>[c]
   H2O [extracellular] + decanoate [extracellular] + ATP [extracellular] => decanoate [cytoplasm] + H+ [extracellular] + phosphate [extracellular] + ADP [extracellular]
   Genes: KLMA_60294

15300. active diffusion: decanoate [c]=>[e]
   ATP [cytoplasm] + H2O [cytoplasm] + decanoate [cytoplasm] => H+ [cytoplasm] + ADP [cytoplasm] + phosphate [cytoplasm] + decanoate [extracellular]
   Genes: KLMA_50195

15301. active diffusion: decanoate [e]=>[c]
   H2O [extracellular] + decanoate [extracellular] + ATP [extracellular] => decanoate [cytoplasm] + H+ [extracellular] + phosphate [extracellular] + ADP [extracellular]
   Genes: KLMA_50195

15302. active diffusion: decanoate [c]=>[e]
   ATP [cytoplasm] + H2O [cytoplasm] + decanoate [cytoplasm] => H+ [cytoplasm] + ADP [cytoplasm] + phosphate [cytoplasm] + decanoate [extracellular]
   Genes: KLMA_20731

15303. active diffusion: decanoate [e]=>[c]
   H2O [extracellular] + decanoate [extracellular] + ATP [extracellular] => decanoate [cytoplasm] + H+ [extracellular] + phosphate [extracellular] + ADP [extracellular]
   Genes: KLMA_20731

15304. active diffusion: decanoate [c]=>[e]
   ATP [cytoplasm] + H2O [cytoplasm] + decanoate [cytoplasm] => H+ [cytoplasm] + ADP [cytoplasm] + phosphate [cytoplasm] + decanoate [extracellular]
   Genes: KLMA_70202

15305. active diffusion: decanoate [e]=>[c]
   H2O [extracellular] + decanoate [extracellular] + ATP [extracellular] => decanoate [cytoplasm] + H+ [extracellular] + phosphate [extracellular] + ADP [extracellular]
   Genes: KLMA_70202

15306. active diffusion: decanoate [c]=>[e]
   ATP [cytoplasm] + H2O [cytoplasm] + decanoate [cytoplasm] => H+ [cytoplasm] + ADP [cytoplasm] + phosphate [cytoplasm] + decanoate [extracellular]
   Genes: KLMA_40309

15307. active diffusion: decanoate [e]=>[c]
   H2O [extracellular] + decanoate [extracellular] + ATP [extracellular] => decanoate [cytoplasm] + H+ [extracellular] + phosphate [extracellular] + ADP [extracellular]
   Genes: KLMA_40309

15308. active diffusion: decanoate [c]=>[e]
   ATP [cytoplasm] + H2O [cytoplasm] + decanoate [cytoplasm] => H+ [cytoplasm] + ADP [cytoplasm] + phosphate [cytoplasm] + decanoate [extracellular]
   Genes: KLMA_40459

15309. active diffusion: decanoate [e]=>[c]
   H2O [extracellular] + decanoate [extracellular] + ATP [extracellular] => decanoate [cytoplasm] + H+ [extracellular] + phosphate [extracellular] + ADP [extracellular]
   Genes: KLMA_40459

15310. active diffusion: decanoate [c]=>[e]
   ATP [cytoplasm] + H2O [cytoplasm] + decanoate [cytoplasm] => H+ [cytoplasm] + ADP [cytoplasm] + phosphate [cytoplasm] + decanoate [extracellular]
   Genes: KLMA_30456

15311. active diffusion: decanoate [e]=>[c]
   H2O [extracellular] + decanoate [extracellular] + ATP [extracellular] => decanoate [cytoplasm] + H+ [extracellular] + phosphate [extracellular] + ADP [extracellular]
   Genes: KLMA_30456

15312. active diffusion: decanoate [c]=>[e]
   ATP [cytoplasm] + H2O [cytoplasm] + decanoate [cytoplasm] => H+ [cytoplasm] + ADP [cytoplasm] + phosphate [cytoplasm] + decanoate [extracellular]
   Genes: KLMA_40511

15313. active diffusion: decanoate [e]=>[c]
   H2O [extracellular] + decanoate [extracellular] + ATP [extracellular] => decanoate [cytoplasm] + H+ [extracellular] + phosphate [extracellular] + ADP [extracellular]
   Genes: KLMA_40511

15314. active diffusion: decanoate [c]=>[e]
   ATP [cytoplasm] + H2O [cytoplasm] + decanoate [cytoplasm] => H+ [cytoplasm] + ADP [cytoplasm] + phosphate [cytoplasm] + decanoate [extracellular]
   Genes: KLMA_60198

15315. active diffusion: decanoate [e]=>[c]
   H2O [extracellular] + decanoate [extracellular] + ATP [extracellular] => decanoate [cytoplasm] + H+ [extracellular] + phosphate [extracellular] + ADP [extracellular]
   Genes: KLMA_60198

15316. active diffusion: decanoate [c]=>[e]
   ATP [cytoplasm] + H2O [cytoplasm] + decanoate [cytoplasm] => H+ [cytoplasm] + ADP [cytoplasm] + phosphate [cytoplasm] + decanoate [extracellular]
   Genes: KLMA_70295

15317. active diffusion: decanoate [e]=>[c]
   H2O [extracellular] + decanoate [extracellular] + ATP [extracellular] => decanoate [cytoplasm] + H+ [extracellular] + phosphate [extracellular] + ADP [extracellular]
   Genes: KLMA_70295

15318. active diffusion: decanoate [c]=>[e]
   ATP [cytoplasm] + H2O [cytoplasm] + decanoate [cytoplasm] => H+ [cytoplasm] + ADP [cytoplasm] + phosphate [cytoplasm] + decanoate [extracellular]
   Genes: KLMA_20626

15319. active diffusion: decanoate [e]=>[c]
   H2O [extracellular] + decanoate [extracellular] + ATP [extracellular] => decanoate [cytoplasm] + H+ [extracellular] + phosphate [extracellular] + ADP [extracellular]
   Genes: KLMA_20626

15320. active diffusion: decanoate [c]=>[e]
   ATP [cytoplasm] + H2O [cytoplasm] + decanoate [cytoplasm] => H+ [cytoplasm] + ADP [cytoplasm] + phosphate [cytoplasm] + decanoate [extracellular]
   Genes: KLMA_80337

15321. active diffusion: decanoate [e]=>[c]
   H2O [extracellular] + decanoate [extracellular] + ATP [extracellular] => decanoate [cytoplasm] + H+ [extracellular] + phosphate [extracellular] + ADP [extracellular]
   Genes: KLMA_80337

15322. active diffusion: decanoate [c]=>[e]
   ATP [cytoplasm] + H2O [cytoplasm] + decanoate [cytoplasm] => H+ [cytoplasm] + ADP [cytoplasm] + phosphate [cytoplasm] + decanoate [extracellular]
   Genes: KLMA_50550

15323. active diffusion: decanoate [e]=>[c]
   H2O [extracellular] + decanoate [extracellular] + ATP [extracellular] => decanoate [cytoplasm] + H+ [extracellular] + phosphate [extracellular] + ADP [extracellular]
   Genes: KLMA_50550

15324. active diffusion: decanoate [c]=>[e]
   ATP [cytoplasm] + H2O [cytoplasm] + decanoate [cytoplasm] => H+ [cytoplasm] + ADP [cytoplasm] + phosphate [cytoplasm] + decanoate [extracellular]
   Genes: KLMA_20424

15325. active diffusion: decanoate [e]=>[c]
   H2O [extracellular] + decanoate [extracellular] + ATP [extracellular] => decanoate [cytoplasm] + H+ [extracellular] + phosphate [extracellular] + ADP [extracellular]
   Genes: KLMA_20424

15326. active diffusion: decanoate [c]=>[m]
   H2O [mitochondrion] + ATP [mitochondrion] + decanoate [cytoplasm] => H+ [mitochondrion] + ADP [mitochondrion] + phosphate [mitochondrion] + decanoate [mitochondrion]
   Genes: KLMA_10257

15327. active diffusion: decanoate [m]=>[c]
   H2O [mitochondrion] + ATP [mitochondrion] + decanoate [mitochondrion] => H+ [mitochondrion] + ADP [mitochondrion] + phosphate [mitochondrion] + decanoate [cytoplasm]
   Genes: KLMA_80322

15328. active diffusion: decanoate [c]=>[m]
   H2O [mitochondrion] + ATP [mitochondrion] + decanoate [cytoplasm] => H+ [mitochondrion] + ADP [mitochondrion] + phosphate [mitochondrion] + decanoate [mitochondrion]
   Genes: KLMA_70251

15329. active diffusion: decanoate [m]=>[c]
   H2O [mitochondrion] + ATP [mitochondrion] + decanoate [mitochondrion] => H+ [mitochondrion] + ADP [mitochondrion] + phosphate [mitochondrion] + decanoate [cytoplasm]
   Genes: KLMA_10811

15330. active diffusion: decanoate [c]=>[m]
   H2O [mitochondrion] + ATP [mitochondrion] + decanoate [cytoplasm] => H+ [mitochondrion] + ADP [mitochondrion] + phosphate [mitochondrion] + decanoate [mitochondrion]
   Genes: KLMA_40573

15331. active diffusion: decanoate [m]=>[c]
   H2O [mitochondrion] + ATP [mitochondrion] + decanoate [mitochondrion] => H+ [mitochondrion] + ADP [mitochondrion] + phosphate [mitochondrion] + decanoate [cytoplasm]
   Genes: KLMA_20093

15332. diffusion: decanoate [c]=>[e]
   decanoate [cytoplasm] => decanoate [extracellular]
   Genes: KLMA_50482

15333. active diffusion: decanoate [e]=>[c]
   ATP [cytoplasm] + H2O [cytoplasm] + decanoate [extracellular] => H+ [cytoplasm] + ADP [cytoplasm] + phosphate [cytoplasm] + decanoate [cytoplasm]
   Genes: KLMA_10257

15334. diffusion: decanoate [c]=>[e]
   decanoate [cytoplasm] => decanoate [extracellular]
   Genes: KLMA_40569

15335. active diffusion: decanoate [e]=>[c]
   ATP [cytoplasm] + H2O [cytoplasm] + decanoate [extracellular] => H+ [cytoplasm] + ADP [cytoplasm] + phosphate [cytoplasm] + decanoate [cytoplasm]
   Genes: KLMA_70251

15336. diffusion: decanoate [c]=>[e]
   decanoate [cytoplasm] => decanoate [extracellular]
   Genes: KLMA_30224

15337. active diffusion: decanoate [e]=>[c]
   ATP [cytoplasm] + H2O [cytoplasm] + decanoate [extracellular] => H+ [cytoplasm] + ADP [cytoplasm] + phosphate [cytoplasm] + decanoate [cytoplasm]
   Genes: KLMA_40573

15338. diffusion: decanoate [c]=>[e]
   decanoate [cytoplasm] => decanoate [extracellular]
   Genes: KLMA_50469

15339. diffusion: decanoate [c]=>[e]
   decanoate [extracellular] => decanoate [cytoplasm]
   Genes: KLMA_50482

15340. diffusion: decanoate [c]=>[e]
   decanoate [cytoplasm] => decanoate [extracellular]
   Genes: KLMA_20433

15341. diffusion: decanoate [c]=>[e]
   decanoate [extracellular] => decanoate [cytoplasm]
   Genes: KLMA_40569

15342. diffusion: decanoate [c]=>[m]
   decanoate [cytoplasm] => decanoate [mitochondrion]
   Genes: KLMA_60104

15343. active diffusion: decanoate [m]=>[c]
   H2O [mitochondrion] + ATP [mitochondrion] + decanoate [mitochondrion] => H+ [mitochondrion] + ADP [mitochondrion] + phosphate [mitochondrion] + decanoate [cytoplasm]
   Genes: KLMA_50087

15344. diffusion: decanoate [m]<=>[c]
   decanoate [cytoplasm] => decanoate [mitochondrion]
   Genes: KLMA_50482

15345. active diffusion: decanoate [m]=>[c]
   H2O [mitochondrion] + ATP [mitochondrion] + decanoate [mitochondrion] => H+ [mitochondrion] + ADP [mitochondrion] + phosphate [mitochondrion] + decanoate [cytoplasm]
   Genes: KLMA_10353

15346. active diffusion: decanoate [m]=>[c]
   H2O [mitochondrion] + ATP [mitochondrion] + decanoate [mitochondrion] => H+ [mitochondrion] + ADP [mitochondrion] + phosphate [mitochondrion] + decanoate [cytoplasm]
   Genes: KLMA_60294

15347. active diffusion: decanoate [m]=>[c]
   H2O [mitochondrion] + ATP [mitochondrion] + decanoate [mitochondrion] => H+ [mitochondrion] + ADP [mitochondrion] + phosphate [mitochondrion] + decanoate [cytoplasm]
   Genes: KLMA_50195

15348. active diffusion: decanoate [m]=>[c]
   H2O [mitochondrion] + ATP [mitochondrion] + decanoate [mitochondrion] => H+ [mitochondrion] + ADP [mitochondrion] + phosphate [mitochondrion] + decanoate [cytoplasm]
   Genes: KLMA_20731

15349. active diffusion: decanoate [m]=>[c]
   H2O [mitochondrion] + ATP [mitochondrion] + decanoate [mitochondrion] => H+ [mitochondrion] + ADP [mitochondrion] + phosphate [mitochondrion] + decanoate [cytoplasm]
   Genes: KLMA_70202

15350. active diffusion: decanoate [m]=>[c]
   H2O [mitochondrion] + ATP [mitochondrion] + decanoate [mitochondrion] => H+ [mitochondrion] + ADP [mitochondrion] + phosphate [mitochondrion] + decanoate [cytoplasm]
   Genes: KLMA_40309

15351. active diffusion: decanoate [m]=>[c]
   H2O [mitochondrion] + ATP [mitochondrion] + decanoate [mitochondrion] => H+ [mitochondrion] + ADP [mitochondrion] + phosphate [mitochondrion] + decanoate [cytoplasm]
   Genes: KLMA_40459

15352. active diffusion: decanoate [m]=>[c]
   H2O [mitochondrion] + ATP [mitochondrion] + decanoate [mitochondrion] => H+ [mitochondrion] + ADP [mitochondrion] + phosphate [mitochondrion] + decanoate [cytoplasm]
   Genes: KLMA_30456

15353. active diffusion: decanoate [m]=>[c]
   H2O [mitochondrion] + ATP [mitochondrion] + decanoate [mitochondrion] => H+ [mitochondrion] + ADP [mitochondrion] + phosphate [mitochondrion] + decanoate [cytoplasm]
   Genes: KLMA_40511

15354. active diffusion: decanoate [m]=>[c]
   H2O [mitochondrion] + ATP [mitochondrion] + decanoate [mitochondrion] => H+ [mitochondrion] + ADP [mitochondrion] + phosphate [mitochondrion] + decanoate [cytoplasm]
   Genes: KLMA_60198

15355. active diffusion: decanoate [m]=>[c]
   H2O [mitochondrion] + ATP [mitochondrion] + decanoate [mitochondrion] => H+ [mitochondrion] + ADP [mitochondrion] + phosphate [mitochondrion] + decanoate [cytoplasm]
   Genes: KLMA_70295

15356. active diffusion: decanoate [m]=>[c]
   H2O [mitochondrion] + ATP [mitochondrion] + decanoate [mitochondrion] => H+ [mitochondrion] + ADP [mitochondrion] + phosphate [mitochondrion] + decanoate [cytoplasm]
   Genes: KLMA_20626

15357. active diffusion: decanoate [m]=>[c]
   H2O [mitochondrion] + ATP [mitochondrion] + decanoate [mitochondrion] => H+ [mitochondrion] + ADP [mitochondrion] + phosphate [mitochondrion] + decanoate [cytoplasm]
   Genes: KLMA_80337

15358. active diffusion: decanoate [m]=>[c]
   H2O [mitochondrion] + ATP [mitochondrion] + decanoate [mitochondrion] => H+ [mitochondrion] + ADP [mitochondrion] + phosphate [mitochondrion] + decanoate [cytoplasm]
   Genes: KLMA_50550

15359. active diffusion: decanoate [m]=>[c]
   H2O [mitochondrion] + ATP [mitochondrion] + decanoate [mitochondrion] => H+ [mitochondrion] + ADP [mitochondrion] + phosphate [mitochondrion] + decanoate [cytoplasm]
   Genes: KLMA_20424

15360. diffusion: decanoate [m]<=>[c]
   decanoate [mitochondrion] => decanoate [cytoplasm]
   Genes: KLMA_50482

15361. diffusion: decanoate [m]=>[c]
   decanoate [mitochondrion] => decanoate [cytoplasm]
   Genes: KLMA_20433

15362. diffusion: decanoate [c]=>[e]
   decanoate [extracellular] => decanoate [cytoplasm]
   Genes: KLMA_30224

15363. diffusion: decanoate [c]=>[e]
   decanoate [extracellular] => decanoate [cytoplasm]
   Genes: KLMA_50469

15364. active diffusion: episterol [c]=>[e]
   ATP [cytoplasm] + H2O [cytoplasm] + episterol [cytoplasm] => H+ [cytoplasm] + ADP [cytoplasm] + phosphate [cytoplasm] + episterol [extracellular]
   Genes: KLMA_20644

15365. active diffusion: episterol [e]=>[c]
   ATP [cytoplasm] + H2O [cytoplasm] + episterol [extracellular] => H+ [cytoplasm] + ADP [cytoplasm] + phosphate [cytoplasm] + episterol [cytoplasm]
   Genes: KLMA_10655

15366. active diffusion: episterol [c]=>[e]
   ATP [cytoplasm] + H2O [cytoplasm] + episterol [cytoplasm] => H+ [cytoplasm] + ADP [cytoplasm] + phosphate [cytoplasm] + episterol [extracellular]
   Genes: KLMA_50118

15367. active diffusion: episterol [e]=>[c]
   ATP [cytoplasm] + H2O [cytoplasm] + episterol [extracellular] => H+ [cytoplasm] + ADP [cytoplasm] + phosphate [cytoplasm] + episterol [cytoplasm]
   Genes: KLMA_40244

15368. active diffusion: episterol [c]=>[e]
   ATP [cytoplasm] + H2O [cytoplasm] + episterol [cytoplasm] => H+ [cytoplasm] + ADP [cytoplasm] + phosphate [cytoplasm] + episterol [extracellular]
   Genes: KLMA_70191

15369. active diffusion: episterol [e]=>[c]
   ATP [cytoplasm] + H2O [cytoplasm] + episterol [extracellular] => H+ [cytoplasm] + ADP [cytoplasm] + phosphate [cytoplasm] + episterol [cytoplasm]
   Genes: KLMA_40245

15370. active diffusion: episterol [c]=>[e]
   ATP [cytoplasm] + H2O [cytoplasm] + episterol [cytoplasm] => H+ [cytoplasm] + ADP [cytoplasm] + phosphate [cytoplasm] + episterol [extracellular]
   Genes: KLMA_10710

15371. active diffusion: episterol [e]=>[c]
   ATP [cytoplasm] + H2O [cytoplasm] + episterol [extracellular] => H+ [cytoplasm] + ADP [cytoplasm] + phosphate [cytoplasm] + episterol [cytoplasm]
   Genes: KLMA_10653

15372. active diffusion: episterol [c]=>[e]
   ATP [cytoplasm] + H2O [cytoplasm] + episterol [cytoplasm] => H+ [cytoplasm] + ADP [cytoplasm] + phosphate [cytoplasm] + episterol [extracellular]
   Genes: KLMA_50290

15373. diffusion: episterol[c]<=>[r]
   episterol [cytoplasm] <=> episterol[endoplasmic reticulum]

15374. active diffusion: ergosta-5,7,22,24(28)-tetraen-3beta-ol [c]=>[e]
   ATP [cytoplasm] + H2O [cytoplasm] + ergosta-5,7,22,24(28)-tetraen-3beta-ol [cytoplasm] => H+ [cytoplasm] + ADP [cytoplasm] + phosphate [cytoplasm] + ergosta-5,7,22,24(28)-tetraen-3beta-ol [extracellular]
   Genes: KLMA_20644

15375. active diffusion: ergosta-5,7,22,24(28)-tetraen-3beta-ol [e]=>[c]
   ATP [cytoplasm] + H2O [cytoplasm] + ergosta-5,7,22,24(28)-tetraen-3beta-ol [extracellular] => H+ [cytoplasm] + ADP [cytoplasm] + phosphate [cytoplasm] + ergosta-5,7,22,24(28)-tetraen-3beta-ol [cytoplasm]
   Genes: KLMA_10655

15376. active diffusion: ergosta-5,7,22,24(28)-tetraen-3beta-ol [c]=>[e]
   ATP [cytoplasm] + H2O [cytoplasm] + ergosta-5,7,22,24(28)-tetraen-3beta-ol [cytoplasm] => H+ [cytoplasm] + ADP [cytoplasm] + phosphate [cytoplasm] + ergosta-5,7,22,24(28)-tetraen-3beta-ol [extracellular]
   Genes: KLMA_50118

15377. active diffusion: ergosta-5,7,22,24(28)-tetraen-3beta-ol [e]=>[c]
   ATP [cytoplasm] + H2O [cytoplasm] + ergosta-5,7,22,24(28)-tetraen-3beta-ol [extracellular] => H+ [cytoplasm] + ADP [cytoplasm] + phosphate [cytoplasm] + ergosta-5,7,22,24(28)-tetraen-3beta-ol [cytoplasm]
   Genes: KLMA_40244

15378. active diffusion: ergosta-5,7,22,24(28)-tetraen-3beta-ol [c]=>[e]
   ATP [cytoplasm] + H2O [cytoplasm] + ergosta-5,7,22,24(28)-tetraen-3beta-ol [cytoplasm] => H+ [cytoplasm] + ADP [cytoplasm] + phosphate [cytoplasm] + ergosta-5,7,22,24(28)-tetraen-3beta-ol [extracellular]
   Genes: KLMA_70191

15379. active diffusion: ergosta-5,7,22,24(28)-tetraen-3beta-ol [e]=>[c]
   ATP [cytoplasm] + H2O [cytoplasm] + ergosta-5,7,22,24(28)-tetraen-3beta-ol [extracellular] => H+ [cytoplasm] + ADP [cytoplasm] + phosphate [cytoplasm] + ergosta-5,7,22,24(28)-tetraen-3beta-ol [cytoplasm]
   Genes: KLMA_40245

15380. active diffusion: ergosta-5,7,22,24(28)-tetraen-3beta-ol [c]=>[e]
   ATP [cytoplasm] + H2O [cytoplasm] + ergosta-5,7,22,24(28)-tetraen-3beta-ol [cytoplasm] => H+ [cytoplasm] + ADP [cytoplasm] + phosphate [cytoplasm] + ergosta-5,7,22,24(28)-tetraen-3beta-ol [extracellular]
   Genes: KLMA_10710

15381. active diffusion: ergosta-5,7,22,24(28)-tetraen-3beta-ol [e]=>[c]
   ATP [cytoplasm] + H2O [cytoplasm] + ergosta-5,7,22,24(28)-tetraen-3beta-ol [extracellular] => H+ [cytoplasm] + ADP [cytoplasm] + phosphate [cytoplasm] + ergosta-5,7,22,24(28)-tetraen-3beta-ol [cytoplasm]
   Genes: KLMA_10653

15382. active diffusion: ergosta-5,7,22,24(28)-tetraen-3beta-ol [c]=>[e]
   ATP [cytoplasm] + H2O [cytoplasm] + ergosta-5,7,22,24(28)-tetraen-3beta-ol [cytoplasm] => H+ [cytoplasm] + ADP [cytoplasm] + phosphate [cytoplasm] + ergosta-5,7,22,24(28)-tetraen-3beta-ol [extracellular]
   Genes: KLMA_50290

15383. diffusion: ergosta-5,7,22,24(28)-tetraen-3beta-ol[c]<=>[r]
   ergosta-5,7,22,24(28)-tetraen-3beta-ol [cytoplasm] <=> ergosta-5,7,22,24(28)-tetraen-3beta-ol[endoplasmic reticulum]

15384. active diffusion: ergosterol [c]=>[e]
   ATP [cytoplasm] + H2O [cytoplasm] + ergosterol [cytoplasm] => H+ [cytoplasm] + ADP [cytoplasm] + phosphate [cytoplasm] + ergosterol [extracellular]
   Genes: KLMA_20644

15385. active diffusion: ergosterol [e]=>[c]
   ATP [cytoplasm] + H2O [cytoplasm] + ergosterol [extracellular] => H+ [cytoplasm] + ADP [cytoplasm] + phosphate [cytoplasm] + ergosterol [cytoplasm]
   Genes: KLMA_10655

15386. active diffusion: ergosterol [c]=>[e]
   ATP [cytoplasm] + H2O [cytoplasm] + ergosterol [cytoplasm] => H+ [cytoplasm] + ADP [cytoplasm] + phosphate [cytoplasm] + ergosterol [extracellular]
   Genes: KLMA_50118

15387. active diffusion: ergosterol [e]=>[c]
   ATP [cytoplasm] + H2O [cytoplasm] + ergosterol [extracellular] => H+ [cytoplasm] + ADP [cytoplasm] + phosphate [cytoplasm] + ergosterol [cytoplasm]
   Genes: KLMA_40244

15388. active diffusion: ergosterol [c]=>[e]
   ATP [cytoplasm] + H2O [cytoplasm] + ergosterol [cytoplasm] => H+ [cytoplasm] + ADP [cytoplasm] + phosphate [cytoplasm] + ergosterol [extracellular]
   Genes: KLMA_70191

15389. active diffusion: ergosterol [e]=>[c]
   ATP [cytoplasm] + H2O [cytoplasm] + ergosterol [extracellular] => H+ [cytoplasm] + ADP [cytoplasm] + phosphate [cytoplasm] + ergosterol [cytoplasm]
   Genes: KLMA_40245

15390. active diffusion: ergosterol [c]=>[e]
   ATP [cytoplasm] + H2O [cytoplasm] + ergosterol [cytoplasm] => H+ [cytoplasm] + ADP [cytoplasm] + phosphate [cytoplasm] + ergosterol [extracellular]
   Genes: KLMA_10710

15391. active diffusion: ergosterol [e]=>[c]
   ATP [cytoplasm] + H2O [cytoplasm] + ergosterol [extracellular] => H+ [cytoplasm] + ADP [cytoplasm] + phosphate [cytoplasm] + ergosterol [cytoplasm]
   Genes: KLMA_10653

15392. active diffusion: ergosterol [c]=>[e]
   ATP [cytoplasm] + H2O [cytoplasm] + ergosterol [cytoplasm] => H+ [cytoplasm] + ADP [cytoplasm] + phosphate [cytoplasm] + ergosterol [extracellular]
   Genes: KLMA_50290

15393. diffusion: ergosterol [e]<=>[c]
   ergosterol [extracellular] => ergosterol [cytoplasm]
   Genes: KLMA_50573

Subsystem: Transport